SRR9206068.asm1 (Gibbons-Lab/2021_microbiome_course_data): Nucleotides and nucleic acids
Organism: an organism or community that the file does not name
7 reactions and 4 genes.
The model file names no subsystems; reactions are grouped by the subsystem or pathway that their identifiers have in BiGG, VMH, KEGG or MetaCyc, so a group may be only a fragment of its pathway.

reaction | equation | compartment | EC | gene rule | PMID
3  nucleotidase  3  AMP | 3 AMP + H2O ⇌ Adenosine + Phosphate | cytosol | 3.1.3.6 | k141_43_999 | -
3  nucleotidase  3  UMP | 3 UMP + H2O ⇌ Phosphate + Uridine | cytosol | 3.1.3.6 | k141_15_66 or k141_43_999 | -
3  nucleotidase  3  cMP | 3 CMP + H2O ⇌ Cytidine + Phosphate | cytosol | 3.1.3.6 | k141_15_66 or k141_43_999 | -
3  nucleotidase  guanosine 3  phosphate | Guanosine 3 phosphate + H2O ⇌ Guanosine + Phosphate | cytosol | 3.1.3.6 | k141_15_66 or k141_43_999 | -
Deoxycytidine kinase | ATP + Deoxycytidine → ADP + DCMP + H+ | cytosol | 2.7.1.145, 2.7.1.213, 2.7.1.74 | k141_15_271 | -
Phosphoribosylformylglycinamidine synthase | ATP + N2-Formyl-N1-(5-phospho-D-ribosyl)glycinamide + L-Glutamine + H2O → ADP + 2-(Formamido)-N1-(5-phospho-D-ribosyl)acetamidine + L-Glutamate + 2 H+ + Phosphate | cytosol | 6.3.5.3 | k141_15_393 | -
Uricase | 2 H2O + O2 + Urate → Allantoin + CO2 + Hydrogen peroxide | cytosol | 1.7.3.3 | - | -